Amino sugar and nucleotide sugar metabolism in Coxiella burnetii RSA 493
Subsystem of KBase model GCF_000007765.2, a genome-scale metabolic model of Coxiella burnetii RSA 493. It holds 6 reactions and 8 genes.
The model file names no subsystems; reactions are grouped by the subsystem or pathway that their identifiers have in BiGG, VMH, KEGG or MetaCyc, so a group may be only a fragment of its pathway.

- NADP + UDP-MurNAc <-> NADPH + H+ + UDP-N-acetylglucosamine enolpyruvate in the cytosol. UDP-N-acetylmuramate:NADP+ oxidoreductase (EC 1.1.1.158, 1.3.1.98), encoded by murB [CBU_0137].
- UDP-N-acetylglucosamine + Phosphoenolpyruvate <-> Phosphate + UDP-N-acetylglucosamine enolpyruvate in the cytosol. Phosphoenolpyruvate:UDP-N-acetyl-D-glucosamine 1-carboxyvinyl-transferase (EC 2.5.1.7), encoded by murA [CBU_0751].
- Acetyl-CoA + D-Glucosamine1-phosphate -> CoA + H+ + N-Acetyl-D-glucosamine1-phosphate in the cytosol. Acetyl-CoA:D-glucosamine-1-phosphate N-acetyltransferase (EC 2.3.1.157), encoded by glmU [CBU_1947].
- UTP + N-Acetyl-D-glucosamine1-phosphate <-> PPi + UDP-N-acetylglucosamine in the cytosol. UTP:N-acetyl-alpha-D-glucosamine-1-phosphate uridylyltransferase (EC 2.7.7.23), encoded by glmU [CBU_1947].
- UDP-N-acetylglucosamine <-> UDP-N-acetyl-D-galactosamine in the cytosol. UDP-N-acetyl-D-glucosamine 4-epimerase (EC 5.1.3.2, 5.1.3.7), encoded by CBU_0676 and CBU_1837 and CBU_0829 and CBU_0677.
- D-Glucosamine1-phosphate <-> D-Glucosamine phosphate in the cytosol. D-Glucosamine 1-phosphate 1,6-phosphomutase (EC 5.4.2.10), encoded by glmM [CBU_1350].

Genes: CBU_0676, CBU_1837, CBU_0829, CBU_0677, murB, murA, glmU, glmM